Citric acid cycle in Leyella stercorea DSM 18206
Subsystem of Prevotella_stercorea_DSM_18206 (opencobra/cobratoolbox), a genome-scale metabolic model of Leyella stercorea DSM 18206. It holds 12 reactions and 12 genes.

reaction | equation | compartment | EC | gene rule | PMID
CITL: Citrate Lyase | Citrate -> acetate + Oxaloacetate | cytosol | 4.1.3.6 | g.23116.CDS.799 or g.23116.CDS.891 or g.23116.CDS.686 | -
MDH: Malate Dehydrogenase | (S)-malate(2-) + Nicotinamide adenine dinucleotide <-> proton + Nicotinamide adenine dinucleotide - reduced + Oxaloacetate | cytosol | 1.1.1.299, 1.1.1.37 | g.23116.CDS.2257 | -
PPCKr: phosphoenolpyruvate carboxykinase | ATP + Oxaloacetate <-> ADP + carbon dioxide + Phosphoenolpyruvate | cytosol | - | g.23116.CDS.1345 | -
SUCD4: succinate dehyrdogenase | Flavin adenine dinucleotide reduced + Ubiquinone-8 <-> Flavin adenine dinucleotide oxidized + Ubiquinol-8 | cytosol | - | g.23116.CDS.993 and g.23116.CDS.1366 | -
FRD2: fumarate reductase | Fumarate + Menaquinol 8 -> Menaquinone 8 + Succinate | cytosol | - | (g.23116.CDS.993 and g.23116.CDS.1366) or g.23116.CDS.1366 | -
SUCD1: succinate dehydrogenase | Flavin adenine dinucleotide oxidized + Succinate <-> Flavin adenine dinucleotide reduced + Fumarate | cytosol | 1.3.5.1 | g.23116.CDS.993 and unknown gene and g.23116.CDS.1366 | -
FRD3: fumarate reductase | 2-Demethylmenaquinol 8 + Fumarate -> 2-Demethylmenaquinone 8 + Succinate | cytosol | 1.3.99.1 | (g.23116.CDS.993 and g.23116.CDS.1366) or g.23116.CDS.1366 | -
SUCDi: succinate dehydrogenase (irreversible) | Ubiquinone-8 + Succinate -> Fumarate + Ubiquinol-8 | cytosol | - | (g.23116.CDS.993 and g.23116.CDS.1366) or g.23116.CDS.1366 | -
FRD7: fumarate reductase | Fumarate + Ubiquinol-8 -> Ubiquinone-8 + Succinate | cytosol | - | - | -
SUCOAS: succinyl-CoA synthetase (ADP-forming) | ATP + Coenzyme A + Succinate <-> ADP + hydrogenphosphate + Succinyl-CoA | cytosol | 6.2.1.5 | - | -
OOR2r: 2-oxoglutarate synthase (rev) | carbon dioxide + Reduced ferredoxin + Succinyl-CoA <-> 2-Oxoglutarate + Coenzyme A + Oxidized ferredoxin + proton | cytosol | - | g.23116.CDS.170 or g.23116.CDS.356 or g.23116.CDS.702 or g.23116.CDS.867 | -
FUM: Fumarase | Fumarate + Water <-> (S)-malate(2-) | cytosol | 4.2.1.2 | g.23116.CDS.178 | -

Genes: g.23116.CDS.799, g.23116.CDS.891, g.23116.CDS.686, g.23116.CDS.993, g.23116.CDS.1366, g.23116.CDS.178, g.23116.CDS.2257, g.23116.CDS.170, g.23116.CDS.356, g.23116.CDS.702, g.23116.CDS.867, g.23116.CDS.1345